Fatty acid elongation in an organism or community that the file does not name
Subsystem of BC03LN_64 (blhansen/GEM_method_review), a genome-scale metabolic model of an organism or community that the file does not name. It holds 7 reactions and 8 genes.
The model file names no subsystems; reactions are grouped by the subsystem or pathway that their identifiers have in BiGG, VMH, KEGG or MetaCyc, so a group may be only a fragment of its pathway.

1. palmitoyl-CoA desaturase (n-C16:0CoA -> n-C16:1CoA) (DESAT16_2)
   H+ + NADH(2-) + dioxygen + palmitoyl-CoA(4-) => 2 H2O + (E)-hexadec-2-enoyl-CoA(4-) + NAD(1-)  (cytoplasm)
   Genes: HGNC:10571

2. fatty acyl-CoA desaturase (n-C18:2CoA -> n-C18:3CoA) (DESAT18_10)
   H+ + alpha-linolenoyl-CoA + NADH(2-) + dioxygen => 2 H2O + NAD(1-) + (6Z,9Z,12Z,15Z)-octadecatetraenoyl-CoA(4-)  (cytoplasm)
   Genes: HGNC:3575

3. stearoyl-CoA desaturase (n-C18:0CoA -> n-C18:1CoA) (DESAT18_5)
   H+ + NADH(2-) + dioxygen + stearoyl-CoA(4-) => 2 H2O + NAD(1-) + trans-2-octadecenoyl-CoA  (cytoplasm)
   Genes: HGNC:10571

4. fatty acyl-CoA desaturase (n-C18:2CoA -> n-C18:3CoA) (DESAT18_9)
   H+ + linoleoyl-CoA + NADH(2-) + dioxygen => 2 H2O + gamma-linolenoyl-CoA(4-) + NAD(1-)  (cytoplasm)
   Genes: HGNC:3574 or HGNC:3575

5. fatty acyl-CoA desaturase (n-C22:4CoA -> n-C22:5CoA) (DESAT22_1p)
   (7Z,10Z,13Z,16Z)-docosatetraenoyl-CoA(4-) + H+ + NADH(2-) + dioxygen => docosa-4,7,10,13,16-pentaenoyl coenzyme A + 2 H2O + NAD(1-)  (peroxisome)

6. fatty-acyl-CoA elongation (n-C20:4CoA) (FAEL204)
   arachidonoyl-CoA(4-) + 5 H+ + malonyl-CoA(5-) + 4 NADPH(4-) + dioxygen => (7Z,10Z,13Z,16Z)-docosatetraenoyl-CoA(4-) + CO2 + coenzyme A(4-) + 3 H2O + 4 NADP(3-)  (cytoplasm)
   Genes: HGNC:14415 or HGNC:14416 or HGNC:15829 or HGNC:21308

7. fatty acyl-CoA synthase (n-C8:0CoA), lumped reaction (FAS80COA_L), EC 2.3.1.86
   acetyl-CoA(4-) + 9 H+ + 3 malonyl-CoA(5-) + 6 NADPH(4-) => 3 CO2 + 3 coenzyme A(4-) + 3 H2O + 6 NADP(3-) + octanoyl-CoA(4-)  (cytoplasm)
   Genes: HGNC:3594